One subsystem of modelGb1_bin16 (Angione-Lab/XTREAM-WP2-metabolic-modelling), a genome-scale metabolic model of an organism or community that the file does not name: 24 reactions and 5 genes.
The model file names no subsystems; reactions are grouped by the subsystem or pathway that their identifiers have in BiGG, VMH, KEGG or MetaCyc, so a group may be only a fragment of its pathway.

- D-Ribulose 5-phosphate => 3,4-dihydroxy-2-butanone 4-phosphate + Formate in the cytosol. 3,4-Dihydroxy-2-butanone-4-phosphate synthase (EC 4.1.99.12), encoded by NODE_991_length_19758_cov_18_998680.
- 4-(1-D-Ribitylamino)-5-aminouracil + 3,4-dihydroxy-2-butanone 4-phosphate => 6,7-Dimethyl-8-(1-D-ribityl)lumazine + 2 H2O + Phosphate in the cytosol. Riboflavin synthase (EC 2.5.1.78, 2.5.1.9), no gene assigned.
- 2 6,7-Dimethyl-8-(1-D-ribityl)lumazine => 4-(1-D-Ribitylamino)-5-aminouracil + Riboflavin C17H20N4O6 in the cytosol. Riboflavin synthase (EC 2.5.1.9), no gene assigned.
- ATP + Riboflavin C17H20N4O6 => ADP + FMN C17H19N4O9P + H+ in the cytosol. Riboflavin kinase (EC 2.7.1.26), no gene assigned.
- ATP + FMN C17H19N4O9P + H+ => FAD + Diphosphate in the cytosol. FMN adenylyltransferase (EC 2.7.7.2), no gene assigned.
- L-Glutamate 1-semialdehyde <=> 5-Amino-4-oxopentanoate in the cytosol. Glutamate-1-semialdehyde aminotransferase (EC 5.4.3.8), encoded by NODE_2764_length_12314_cov_18_434946.
- 2 5-Amino-4-oxopentanoate => 2 H2O + H+ + Porphobilinogen in the cytosol. Porphobilinogen synthase (EC 4.2.1.24), no gene assigned.
- L-Glutamate 1-semialdehyde + H2O + NADP+ => L-Glutamate + 2 H+ + NADPH in the cytosol. GSEALD, no gene assigned.
- Glyceraldehyde 3-phosphate + L-Glutamine + D-Ribulose 5-phosphate <=> L-Glutamate + 3 H2O + H+ + Phosphate + Pyridoxal 5'-phosphate in the cytosol. Pyridoxal 5-phosphate synthase (EC 4.3.3.6), no gene assigned.
- Reduced glutathione + H2O => Cys Gly + L-Glutamate in the periplasm. Glutathione hydralase (periplasmic) (EC 3.4.19.13), encoded by NODE_433_length_28152_cov_19_029363.
- GTP + 3 H2O => 2,5-Diamino-6-(ribosylamino)-4-(3H)-pyrimidinone 5'-phosphate + Formate + 2 H+ + Diphosphate in the cytosol. GTP cyclohydrolase II (25drapp) (EC 3.5.4.25), encoded by NODE_991_length_19758_cov_18_998680.
- 2,5-Diamino-6-(ribosylamino)-4-(3H)-pyrimidinone 5'-phosphate + H2O + H+ => 5-Amino-6-(5'-phosphoribosylamino)uracil + Ammonium in the cytosol. Diaminohydroxyphosphoribosylaminopryrimidine deaminase (25drapp) (EC 3.5.4.26), no gene assigned.
- 5-Amino-6-(5'-phosphoribosylamino)uracil + H+ + NADPH => 5-Amino-6-(5'-phosphoribitylamino)uracil + NADP+ in the cytosol. 5-amino-6-(5-phosphoribosylamino)uracil reductase (EC 1.1.1.193), no gene assigned.
- 5-Amino-6-(5'-phosphoribitylamino)uracil + H2O => 4-(1-D-Ribitylamino)-5-aminouracil + Phosphate in the cytosol. Pyrimidine phosphatase (EC 3.1.3.-, 3.1.3.104), no gene assigned.
- Isopentenyl diphosphate <=> Dimethylallyl diphosphate in the cytosol. Isopentenyl-diphosphate D-isomerase (EC 5.3.3.2), no gene assigned.
- Dimethylallyl diphosphate + Isopentenyl diphosphate => Geranyl diphosphate + Diphosphate in the cytosol. Dimethylallyltranstransferase (EC 2.5.1.1), no gene assigned.
- Geranyl diphosphate + Isopentenyl diphosphate => Farnesyl diphosphate + Diphosphate in the cytosol. Geranyltranstransferase (EC 2.5.1.10), no gene assigned.
- Farnesyl diphosphate + 5 Isopentenyl diphosphate => All-trans-Octaprenyl diphosphate + 5 Diphosphate in the cytosol. Octaprenyl pyrophosphate synthase (EC 2.5.1.90), no gene assigned.
- H2O + NAD+ => AMP + 2 H+ + NMN in the cytosol. NAD diphosphatase (EC 3.6.1.22, 3.6.1.9), encoded by NODE_683_length_23200_cov_16_723310.
- O-Succinylbenzoyl-CoA => CoA + 1,4-Dihydroxy-2-naphthoate in the cytosol. Naphthoate synthase (EC 4.1.3.36), no gene assigned.
- ATP + Pyridoxamine => ADP + H+ + Pyridoxamine 5'-phosphate in the cytosol. Pyridoxamine kinase (EC 2.7.1.35), no gene assigned.
- Fe2+ + Sirohydrochlorin => 3 H+ + Siroheme in the cytosol. Sirohydrochlorin ferrochelatase (EC 4.99.1.4), no gene assigned.
- Hydroxymethylbilane => H2O + Uroporphyrinogen III in the cytosol. Uroporphyrinogen-III synthase (EC 4.2.1.75), encoded by NODE_3673_length_10613_cov_14_201174.
- 2 S-Adenosyl-L-methionine + Uroporphyrinogen III => 2 S-Adenosyl-L-homocysteine + Dihydrosirohydrochlorin + H+ in the cytosol. Uroporphyrinogen methyltransferase (EC 2.1.1.107), encoded by NODE_3673_length_10613_cov_14_201174.

Genes: NODE_991_length_19758_cov_18_998680, NODE_2764_length_12314_cov_18_434946, NODE_433_length_28152_cov_19_029363, NODE_683_length_23200_cov_16_723310, NODE_3673_length_10613_cov_14_201174

Subsystem: Cofactor and Prosthetic Group Biosynthesis